Nucleotide Metabolism in an organism or community that the file does not name
Subsystem of LF_bin_7_pep (JianfengLiu1/Biohydrogen_GEMs_iMeta), a genome-scale metabolic model of an organism or community that the file does not name. It holds 27 reactions and 8 genes.
The model file names no subsystems; reactions are grouped by the subsystem or pathway that their identifiers have in BiGG, VMH, KEGG or MetaCyc, so a group may be only a fragment of its pathway.

1. Adenylate kinase (Inorganic triphosphate), EC 2.7.4.3
   AMP + Inorganic triphosphate ⇌ ADP + Diphosphate  (cytosol)
   Genes: LF_bin_7_GM001335
   MetaNetX MNXR95451

2. Adenylate kinase (Inorganic triphosphate)
   AMP + Inorganic triphosphate ⇌ ADP + Diphosphate  (cytosol)
   Genes: LF_bin_7_GM001335

3. Carbamate kinase
   ATP + CO2 + Ammonium → ADP + Carbamoyl phosphate + 2 H+  (cytosol)
   Genes: LF_bin_7_GM000461

4. DTTP cytidine 5'-phosphotransferase
   Cytidine + DTTP ⇌ CMP + DTDP + H+  (cytosol)
   Genes: LF_bin_7_GM000804

5. CMP deaminase, EC 3.5.4.12
   CMP + H2O + H+ → Ammonium + UMP  (cytosol)
   Genes: LF_bin_7_GM001453
   MetaNetX MNXR96803

6. CTP synthase  NH3, EC 6.3.4.2
   ATP + Ammonium + UTP → ADP + CTP + 2 H+ + Phosphate  (cytosol)
   Genes: LF_bin_7_GM001323
   Rhea 16597, 16598; KEGG R00571; MetaNetX MNXR96944

7. Cytidine kinase (ATP)
   ATP + Cytidine → ADP + CMP + H+  (cytosol)
   Genes: LF_bin_7_GM000804

8. Cytidine kinase (GTP)
   Cytidine + GTP → CMP + GDP + H+  (cytosol)
   Genes: LF_bin_7_GM000804

9. Cytidylate kinase (dCMP,dGTP)
   Cytidine + DGTP ⇌ CMP + DGDP + H+  (cytosol)
   Genes: LF_bin_7_GM000804

10. DATP cytidine 5'-phosphotransferase
   Cytidine + DATP → CMP + DADP + H+  (cytosol)
   Genes: LF_bin_7_GM000804

11. DATP uridine 5'-phosphotransferase
   DATP + Uridine → DADP + UMP + H+  (cytosol)
   Genes: LF_bin_7_GM000804

12. DCTP cytidine 5'-phosphotransferase
   Cytidine + DCTP → CMP + DCDP + H+  (cytosol)
   Genes: LF_bin_7_GM000804

13. DGTP uridine 5'-phosphotransferase
   DGTP + Uridine → DGDP + UMP + H+  (cytosol)
   Genes: LF_bin_7_GM000804

14. Dihydoorotic acid dehydrogenase NAD
   (S)-Dihydroorotate + Nicotinamide adenine dinucleotide → H+ + Nicotinamide adenine dinucleotide - reduced + Orotate  (cytosol)
   Genes: LF_bin_7_GM000677

15. DTTP uridine 5'-phosphotransferase
   DTTP + Uridine → DTDP + UMP + H+  (cytosol)
   Genes: LF_bin_7_GM000804

16. DUTP cytidine 5'-phosphotransferase
   Cytidine + DUTP → CMP + DUDP + H+  (cytosol)
   Genes: LF_bin_7_GM000804

17. DUTP uridine 5'-phosphotransferase
   DUTP + Uridine → DUDP + UMP + H+  (cytosol)
   Genes: LF_bin_7_GM000804

18. 5'-nucleotidase (dUMP)
   DUMP + H2O → Deoxyuridine + Phosphate  (cytosol)
   Genes: LF_bin_7_GM001087

19. Deoxyuridine phosphorylase
   Deoxyuridine + Phosphate ⇌ 2-Deoxy-D-ribose 1-phosphate + Uracil  (cytosol)
   Genes: LF_bin_7_GM000995

20. Pyrimidine-nucleoside phosphorylase (cytosine)
   Cytidine + Phosphate ⇌ Cytosine + Alpha-D-Ribose 1-phosphate  (cytosol)
   Genes: LF_bin_7_GM000995

21. Pyrimidine-nucleoside phosphorylase (uracil)
   Phosphate + Uridine → Alpha-D-Ribose 1-phosphate + Uracil  (cytosol)
   Genes: LF_bin_7_GM000995

22. UTP cytidine 5'-phosphotransferase
   Cytidine + UTP → CMP + UDP + H+  (cytosol)
   Genes: LF_bin_7_GM000804

23. DCTP uridine 5'-phosphotransferase
   DCTP + Uridine → DCDP + UMP + H+  (cytosol)
   Genes: LF_bin_7_GM000804

24. UTP uridine 5'-phosphotransferase
   Uridine + UTP → UDP + UMP + H+  (cytosol)
   Genes: LF_bin_7_GM000804

25. Uridine kinase (ATP:Uridine)
   ATP + Uridine → ADP + UMP + H+  (cytosol)
   Genes: LF_bin_7_GM000804

26. Uridine kinase (GTP:Uridine)
   GTP + Uridine → GDP + UMP + H+  (cytosol)
   Genes: LF_bin_7_GM000804

27. Uridine kinase (ITP:Uridine)
   ITP + Uridine → IDP + UMP + H+  (cytosol)
   Genes: LF_bin_7_GM000804

Genes: LF_bin_7_GM001335, LF_bin_7_GM000461, LF_bin_7_GM000804, LF_bin_7_GM001453, LF_bin_7_GM001323, LF_bin_7_GM000677, LF_bin_7_GM000995, LF_bin_7_GM001087